One subsystem of Genome-scale model of Yarrowia lipolytica W29 (yhong075-sketch/iyali26_gem), a genome-scale metabolic model of Yarrowia lipolytica: 12 reactions and 10 genes.

1. 3-methyl-2-oxobutanoate hydroxymethyltransferase, EC 2.1.2.11
   H2O + 3-methyl-2-oxobutanoate + 5,10-methylenetetrahydrofolate => 2-dehydropantoate + THF  (mitochondria)
   Genes: YALI1_B24638g

2. acetohydroxy acid isomeroreductase, EC 1.1.1.86
   2 H+_p+1 + 2-acetyllactic acid + NADPH => (R)-2,3-dihydroxy-3-methylbutanoate + NADP(+)_C21H28N7O17P3  (mitochondria)
   Genes: YALI1_D03952g

3. dephospho-CoA kinase, EC 2.7.1.24
   ATP + 3'-dephospho-CoA + 2 H+_p+1 => CoA + ADP  (mitochondria)
   Genes: YALI1_F13202g

4. ATP:pantothenate 4'-phosphotransferase, EC 2.7.1.33
   ATP + pantetheine => ADP + pantetheine 4'-phosphate  (cytoplasm)
   Genes: YALI1_D33780g

5. pantetheine-phosphate adenylyltransferase, EC 2.7.7.3
   ATP + pantetheine 4'-phosphate => 2 H+_p+1 + diphosphate + 3'-dephospho-CoA  (cytoplasm)
   Genes: YALI1_D24649g

6. 2-dehydropantoate 2-reductase, EC 1.1.1.169
   H+_p+1 + NADPH + 2-dehydropantoate => NADP(+)_C21H28N7O17P3 + (R)-pantoate  (cytoplasm)
   Genes: YALI1_F27761g

7. pantothenate synthase, EC 6.3.2.1
   (R)-pantoate + ATP + beta-alanine => AMP + diphosphate + (R)-pantothenate  (cytoplasm)
   Genes: YALI1_B08123g

8. pantothenate kinase, EC 2.7.1.33
   ATP + (R)-pantothenate => ADP + (R)-4'-phosphopantothenic acid  (cytoplasm)
   Genes: YALI1_D33780g

9. phosphopantothenate-cysteine ligase, EC 6.3.2.5
   CTP + L-cysteine + (R)-4'-phosphopantothenic acid => 3 H+_p+1 + CMP + diphosphate + N-[(R)-4-phosphonopantothenoyl]-L-cysteine  (cytoplasm)
   Genes: YALI1_C09380g

10. phosphopantothenoylcysteine decarboxylase, EC 4.1.1.36
   3 H+_p+1 + N-[(R)-4-phosphonopantothenoyl]-L-cysteine => CO2 + pantetheine 4'-phosphate  (cytoplasm)
   Genes: COBRAProtein572 and YALI1_C08173g

11. dephospho-CoA kinase, EC 2.7.1.24
   ATP + 3'-dephospho-CoA + 2 H+_p+1 => CoA + ADP  (cytoplasm)
   Genes: YALI1_F13202g

12. ATP:pantothenate 4'-phosphotransferase, EC 2.7.1.33
   ATP + N-pantothenoylcysteine => H+_p+1 + ADP + N-[(R)-4-phosphonopantothenoyl]-L-cysteine  (cytoplasm)
   Genes: YALI1_D33780g

Subsystem: Pantothenate and CoA biosynthesis